AGORA2 Klebsiella pneumoniae ATCC 25955: Fructose and mannose metabolism
Organism: Klebsiella pneumoniae ATCC 25955
32 reactions and 70 genes.
Reactions are grouped by the subsystem they have in other AGORA2 strains.

reaction | equation | compartment | EC | gene rule | PMID
A6PT: ATP:D-allose 6-phosphotransferase | D-Allose + ATP <=> ADP + D-Allose 6-phosphate + H+ | cytoplasm | - | WP_004140619.1 | -
AMPGPH: alpha-D-mannosyl-3-phosphoglycerate phosphohydrolase | 2-(alpha-D-Mannosyl)-3-phosphoglycerate + H2O <=> H+ + 2(alpha-D-Mannosyl)-D-glycerate + phosphate | cytoplasm | - | WP_002895164.1 | -
DF2PP: D-Fructose 2-phosphate phosphatase | beta-D-Fructose 2-phosphate + H2O <=> D-Fructose + H+ + phosphate | cytoplasm | - | WP_002911505.1 | -
HEX7: Hexokinase (D-Fructose:ATP) | ATP + D-Fructose => ADP + D-Fructose 6-phosphate + H+ | cytoplasm | 2.7.1.1, 2.7.1.4 | - | -
ADP1P: ADP:D-fructose-6-phosphate 1-phosphotransferase | ADP + D-Fructose 6-phosphate <=> AMP + D-Fructose 1,6-bisphosphate + H+ | cytoplasm | - | WP_004211174.1 or K685_RS0118155 or K685_RS0101235 or WP_004224863.1 or K685_RS0123300 or WP_002886941.1 or K685_RS0121180 or WP_023278994.1 | -
M1PD: mannitol-1-phosphate 5-dehydrogenase | D-Mannitol 1-phosphate + NAD+ <=> D-Fructose 6-phosphate + H+ + NADH | cytoplasm | 1.1.1.17 | K685_RS0107430 or WP_019705056.1 or WP_019705056.1 or K685_RS0107430 | -
MAN6PI: Mannose-6-Phosphate Isomerase | D-Mannose 6-phosphate <=> D-Fructose 6-phosphate | cytoplasm | 5.3.1.8 | K685_RS0122965 or K685_RS0100025 or K685_RS0120435 or WP_002903312.1 | -
SBTPD: sorbitol-6-phosphate dehydrogenase | NAD+ + D-Sorbitol 6-phosphate <=> D-Fructose 6-phosphate + H+ + NADH | cytoplasm | 1.1.1.140 | K685_RS0122245 or K685_RS0110420 or WP_021441019.1 or WP_021441019.1 or K685_RS0122245 or K685_RS0110420 | -
KHK: Ketohexokinase | ATP + D-Fructose => ADP + D-Fructose 1-phosphate + H+ | cytoplasm | 2.7.1.3 | K685_RS0124035 | -
FBA2: D-Fructose 1-Phosphate D-Glyceraldehyde-3-Phosphate-Lyase | D-Fructose 1-phosphate <=> Dihydroxyacetone phosphate + D-Glyceraldehyde | cytoplasm | 4.1.2.13 | K685_RS0121185 or K685_RS0108830 | -
FCLPA: L-fuculose 1-phosphate aldolase | L-Fuculose 1-phosphate <=> Dihydroxyacetone phosphate + (S)-lactaldehyde | cytoplasm | 4.1.2.17 | K685_RS0123950 or K685_RS0104040 | -
RMPA: Rhamnulose-1-phosphate aldolase | L-Rhamnulose 1-phosphate <=> Dihydroxyacetone phosphate + (S)-lactaldehyde | cytoplasm | 4.1.2.19 | WP_002882882.1 or K685_RS0111145 | -
TRIOK: Triokinase | ATP + D-Glyceraldehyde => ADP + Glyceraldehyde 3-phosphate + H+ | cytoplasm | 2.7.1.28 | WP_021440125.1 or K685_RS0123145 or K685_RS0122760 or WP_038807061.1 | -
MANAD_D: D-mannitol dehydrogenase | D-Mannitol + NAD+ <=> D-Fructose + H+ + NADH | cytoplasm | 1.1.1.67, 1.1.1.11 | K685_RS0116230 or WP_009307433.1 | -
XYLI2: xylose isomerase | D-glucose <=> D-Fructose | cytoplasm | 5.3.1.5 | WP_002922139.1 or K685_RS0114180 or WP_021440583.1 or K685_RS0107365 or WP_021441109.1 or WP_002891476.1 or WP_002884631.1 or K685_RS0110450 | -
ETLPT: ATP:erythritol 4-phosphotransferase | ATP + Erythritol <=> ADP + D-Erythritol 4-phosphate | cytoplasm | - | K685_RS0107780 or WP_021441395.1 or WP_002922944.1 | -
FBP26: Fructose-2, 6-Bisphosphate 2-Phosphatase | beta-D-fructofuranose 2,6-bisphosphate(4-) + H2O => D-Fructose 6-phosphate + phosphate | cytoplasm | 3.1.3.46 | K685_RS0120595 or WP_032428457.1 or K685_RS0111015 | -
FCI: L-fucose isomerase | L-fucose <=> L-fuculose | cytoplasm | 5.3.1.25 | WP_002915510.1 or K685_RS0123935 | -
FCLK: L-fuculokinase | ATP + L-fuculose => ADP + L-Fuculose 1-phosphate + H+ | cytoplasm | 2.7.1.51 | WP_004181132.1 or K685_RS0123930 | -
FK: Fucokinase | ATP + L-fucose => ADP + L-Fucose 1-phosphate + H+ | cytoplasm | 2.7.1.52 | WP_002912941.1 or K685_RS0115940 | -
MAN1PT: mannose-1-phosphate guanylyltransferase | GTP + H+ + D-Mannose 1-phosphate => GDP-alpha-D-mannose(2-) + Diphosphate | cytoplasm | 2.7.7.13 | WP_004180506.1 or WP_004180506.1 | -
MAN1PT2: Mannose-1-Phosphate Guanylyltransferase (GDP) | GDP + H+ + D-Mannose 1-phosphate => GDP-alpha-D-mannose(2-) + phosphate | cytoplasm | 2.7.7.22 | K685_RS0100025 or K685_RS0100025 | -
MANA4: Alpha-galactosidase (EC 3.2.1.22) | H2O + mannotriose (beta-1,4) <=> D-Galactose + Melibiose | cytoplasm | 3.2.1.22 | K685_RS0111810 or WP_004178018.1 or K685_RS0111185 | -
MNLOR: mannitol:NAD+ 1-oxidoreductase | D-Mannitol + NAD+ <=> H+ + D-Mannose + NADH | cytoplasm | - | WP_004200498.1 | -
HEX4: Hexokinase (D-Mannose:ATP) | ATP + D-Mannose => ADP + H+ + D-Mannose 6-phosphate | cytoplasm | 2.7.1.1, 2.7.1.7 | - | -
PMANM: Phosphomannomutase | D-Mannose 1-phosphate <=> D-Mannose 6-phosphate | cytoplasm | 5.4.2.8 | K685_RS0100030 | -
RMI: L-rhamnose isomerase | L-Rhamnose <=> L-Rhamnulose | cytoplasm | 5.3.1.14 | K685_RS0111140 or WP_004150375.1 or WP_004150375.1 or K685_RS0111140 | -
RMK: rhamnulokinase | ATP + L-Rhamnulose => ADP + H+ + L-Rhamnulose 1-phosphate | cytoplasm | 2.7.1.5 | K685_RS0111135 or WP_004187190.1 | -
SBTD_D2: D-Sorbitol Dehydrogenase (D-Fructose Producing) | NAD+ + D-glucitol => D-Fructose + H+ + NADH | cytoplasm | 1.1.1.14, 1.1.1.15 | - | -
SBTOR: D-Sorbitol oxidoreductase | NADP+ + D-glucitol <=> H+ + NADPH + L-Sorbose | cytoplasm | - | - | -
SCALDOR: salicylaldehyde:NAD+ oxidoreductase | H2O + NAD+ + Salicylaldehyde <=> 2 H+ + NADH + Salicylic acid, o-Hydroxybenzoic acid | cytoplasm | - | K685_RS0108120 or K685_RS0123555 or WP_002920570.1 or WP_004199947.1 or WP_002913227.1 | -
SRBL1PR: L-sorbose 1-phosphate reductase | NADPH + L-Sorbose 1-phosphate <=> NADP+ + D-Sorbitol 6-phosphate | cytoplasm | 1.1.1.- | K685_RS0110395 or WP_021441016.1 | -